One subsystem of 546269.21 (emmamglass/ProbioticsAndWomensHealth), a genome-scale metabolic model of Filifactor alocis ATCC 35896: 3 reactions and 1 gene.
The model file names no subsystems; reactions are grouped by the subsystem or pathway that their identifiers have in BiGG, VMH, KEGG or MetaCyc, so a group may be only a fragment of its pathway.
Gene identifiers with a prefix, such as noa:BKM31_32915, appear to be sequence matches in KEGG and can belong to other species.

- H2O + (R)-Prunasin ⇌ Mandelonitrile + ALPHA-D-GLUCOSE in the cytosol. (R)-Prunasin beta-D-glucohydrolase (EC 3.2.1.118), encoded by noa:BKM31_32915.
- (R)-Prunasin + ALPHA-D-GLUCOSE ⇌ (R)-Amygdalin + H2O in the cytosol. amygdalin beta-glucosidase (EC 3.2.1.117), encoded by noa:BKM31_32915.
- UDP-glucose + (R)-Prunasin ⇌ UDP + (R)-Amygdalin in the cytosol. rxn40387_c, no gene assigned.

Subsystem: Cyanoamino acid metabolism